One subsystem of AGORA2 Staphylococcus aureus M0467, a genome-scale metabolic model of Staphylococcus aureus M0467, version 2.01: 6 reactions and 5 genes.

1. Dimethylallyltranstransferase, EC 2.5.1.1
   Dimethylallyl diphosphate + Isopentenyl diphosphate => Geranyl diphosphate + Diphosphate  (cytosol)
   Genes: U15_RS07055 and unknown genes

2. Geranyltranstransferase, EC 2.5.1.10
   Geranyl diphosphate + Isopentenyl diphosphate => Farnesyl diphosphate + Diphosphate  (cytosol)
   Genes: unknown genes and U15_RS07055 and unknown gene

3. farnesyl-diphosphate:farnesyl-diphosphate farnesyltransferase (4,4-diapophytoene forming)
   2 Farnesyl diphosphate => Dehydrosqualene + 2 Diphosphate  (cytosol)
   Genes: U15_RS12400

4. Farnesyltranstransferase, EC 2.5.1.29
   Farnesyl diphosphate + Isopentenyl diphosphate => 2-trans,6-trans,10-trans-geranylgeranyl diphosphate(3-) + Diphosphate  (cytosol)
   Genes: U15_RS06800 or U15_RS06810

5. Farnesyltranstransferase (Trans, Trans, Cis-Geranylgeranyl Diphosphate-Generating), EC 2.5.1.-
   Farnesyl diphosphate + Isopentenyl diphosphate => Diphosphate + trans,trans,cis-Geranylgeranyl diphosphate  (cytosol)
   Genes: U15_RS05775

6. (R)-Mevalonate:NADP+ Oxidoreductase (Coa Acylating), EC 1.1.1.34
   CoA + (R)-mevalonate + 2 NADP+ <=> 2 H+ + Hydroxymethylglutaryl-CoA + 2 NADPH  (cytosol)

Genes: U15_RS07055, U15_RS12400, U15_RS06800, U15_RS06810, U15_RS05775

Subsystem: Cholesterol metabolism